One subsystem of Lactobacillus alimentarius DSM 20249 (Tjmoutinho/Lactobacillus), a genome-scale metabolic model of Companilactobacillus alimentarius: 4 reactions and 5 genes.
The model file names no subsystems; reactions are grouped by the subsystem or pathway that their identifiers have in BiGG, VMH, KEGG or MetaCyc, so a group may be only a fragment of its pathway.

- Palmitoyl-CoA + Retinol ⇌ CoA + Retinol palmitate in the cytosol. Palmitoyl-CoA:retinol O-acyltransferase (EC 2.3.1.76), encoded by 1423720_._3_._peg_._166.
- Retinol + Acyl-CoA ⇌ CoA + H+ + Retinyl ester in the cytosol. Acyl-CoA:retinol O-acyltransferase (EC 2.3.1.76), encoded by 1423720_._3_._peg_._166.
- NAD + Retinol ⇌ NADH + H+ + Retinal in the cytosol. Retinol:NAD+ oxidoreductase (EC 1.1.1.1, 1.1.1.105), encoded by 1423720_._3_._peg_._1550 or 1423720_._3_._peg_._1787 or 1423720_._3_._peg_._235 or 1423720_._3_._peg_._576.
- Palmitoyl-CoA + 11-cis-Retinol ⇌ CoA + 11-cis-Retinyl palmitate in the cytosol. Palmitoyl-CoA:retinol O-acyltransferase (EC 2.3.1.76), encoded by 1423720_._3_._peg_._166.

Genes: 1423720_._3_._peg_._166, 1423720_._3_._peg_._1550, 1423720_._3_._peg_._1787, 1423720_._3_._peg_._235, 1423720_._3_._peg_._576

Subsystem: Retinol metabolism